Opt224308_1_SEED_model (taylor-oconnell/gapfilling_metabolic_networks): Cysteine and methionine metabolism
Organism: Bacillus subtilis subsp. subtilis str. 168
24 reactions and 23 genes.
The model file names no subsystems; reactions are grouped by the subsystem or pathway that their identifiers have in BiGG, VMH, KEGG or MetaCyc, so a group may be only a fragment of its pathway.

1. 5-Methyltetrahydrofolate:L-homocysteine S-methyltransferase, EC 2.1.1.14
   5-Methyltetrahydrofolate + Homocysteine <-> L-Methionine + Tetrahydrofolate  (cytosol)
   Genes: 0000000.0.peg.0

2. L-methionine:oxidized-thioredoxin S-oxidoreductase, EC 1.8.4.13
   trdox + L-Methionine + H2O <-> L-Methionine S-oxide + trdrd  (cytosol)
   Genes: 0000000.0.peg.2175

3. 2-keto-4-methylthiobutyrate transamination, EC 2.6.1.5
   L-Glutamate + 4-methylthio 2-oxobutyrate <-> L-Methionine + 2-Oxoglutarate  (cytosol)
   Genes: 0000000.0.peg.1360

4. ATP:L-methione S-adenosyltransferase, EC 2.5.1.6
   L-Methionine + ATP + H2O -> Phosphate + S-Adenosyl-L-methionine + PPi  (cytosol)
   Genes: 0000000.0.peg.3058

5. S-Adenosyl-L-methionine:L-homocysteine S-methyltransferase, EC 2.1.1.10
   Homocysteine + S-Adenosyl-L-methionine -> H+ + L-Methionine + S-Adenosyl-homocysteine  (cytosol)
   Genes: 0000000.0.peg.242

6. S-Adenosyl-L-homocysteine homocysteinylribohydrolase, EC 3.2.2.9
   H2O + S-Adenosyl-homocysteine <-> Adenine + S-Ribosylhomocysteine  (cytosol)
   Genes: 0000000.0.peg.2730

7. Methylthioadenosine methylthioribohydrolase, EC 3.2.2.16
   5-Methylthioadenosine + H2O <-> 5-Methylthio-D-ribose + Adenine  (cytosol)
   Genes: 0000000.0.peg.2730

8. ATP:S5-methyl-5-thio-D-ribose 1-phosphotransferase, EC 2.7.1.100
   5-Methylthio-D-ribose + ATP <-> methylthioribose-1-phosphate + ADP  (cytosol)
   Genes: 0000000.0.peg.1358

9. 5-Methylthio-5-deoxy-D-ribose-1-phosphate ketol-isomerase, EC 5.3.1.23
   methylthioribose-1-phosphate <-> methylthioribulose-1-phosphate  (cytosol)
   Genes: 0000000.0.peg.1357

10. S-Methyl-5-thio-D-ribulose-1-phosphate hydro-lyase, EC 4.2.1.109
   methylthioribulose-1-phosphate -> H2O + 2,3-diketo5-methylthio-1-phosphopentane  (cytosol)
   Genes: 0000000.0.peg.1363

11. 5-(Methylthio)-2,3-dioxopentyl-phosphate phosphohydrolase, EC 3.1.3.77
   H2O + 2,3-diketo5-methylthio-1-phosphopentane <-> 2 H+ + Phosphate + 1,2-dihydroxy-3-keto-5-methylthiopentene  (cytosol)
   Genes: 0000000.0.peg.0

12. 1,2-dihydroxy-5-(methylthio)pent-1-en-3-one:oxygen oxidoreductase, EC 1.13.11.54
   1,2-dihydroxy-3-keto-5-methylthiopentene + O2 -> H+ + 4-methylthio 2-oxobutyrate + Formate  (cytosol)
   Genes: 0000000.0.peg.1364

13. 5-Methyltetrahydropteroyltri-L-glutamate:L-homocysteine, EC 2.1.1.14
   Homocysteine + 5-Methyltetrahydropteroyltri-L-glutamate <-> Tetrahydropteroyltri-L-glutamate + L-Methionine  (cytosol)
   Genes: 0000000.0.peg.1320

14. S-Adenosyl-L-methionine:DNA (cytosine-5-)-methyltransferase, EC 2.1.1.37
   S-Adenosyl-L-methionine + DNA cytosine -> H+ + S-Adenosyl-homocysteine + DNA 5-methylcytosine  (cytosol)
   Genes: 0000000.0.peg.2731

15. S-Adenosyl-L-methionine carboxy-lyase, EC 4.1.1.50
   H+ + S-Adenosyl-L-methionine -> CO2 + S-Adenosylmethioninamine  (cytosol)
   Genes: 0000000.0.peg.2904

16. S-Adenosylmethioninamine:putrescine 3-aminopropyltransferase, EC 2.5.1.16
   Putrescine + S-Adenosylmethioninamine <-> H+ + 5-Methylthioadenosine + Spermidine  (cytosol)
   Genes: 0000000.0.peg.3756

17. Succinyl-CoA:L-homoserine O-succinyltransferase, EC 2.3.1.46
   Succinyl-CoA + L-Homoserine -> CoA + O-Succinyl-L-homoserine  (cytosol)
   Genes: 0000000.0.peg.2197

18. O-Succinyl-L-homoserine succinate-lyase (adding cysteine), EC 2.5.1.48
   H2O + O-Succinyl-L-homoserine -> H+ + Succinate + NH3 + 2-Oxobutyrate  (cytosol)
   Genes: 0000000.0.peg.1188

19. 2-hydroxy-3-keto-5-methylthiopentenyl-1-phosphate phophatase, EC 3.1.3.77
   H2O + 2-Hydroxy-3-keto-5-methylthiopentenyl-1-phosphate -> H+ + Phosphate + 1,2-dihydroxy-3-keto-5-methylthiopentene  (cytosol)
   Genes: 0000000.0.peg.1362

20. 2,3-diketo-5-methylthiopentyl-1-phosphate enolase, EC 3.1.3.77
   H+ + 2-Hydroxy-3-keto-5-methylthiopentenyl-1-phosphate -> 2,3-diketo5-methylthio-1-phosphopentane  (cytosol)
   Genes: 0000000.0.peg.1361

21. serine O-acetyltransferase, EC 2.3.1.30
   L-Serine + Acetyl-CoA -> CoA + O-Acetyl-L-serine  (cytosol)
   Genes: 0000000.0.peg.93

22. O3-Acetyl-L-serine acetate-lyase (adding hydrogen sulfide), EC 2.5.1.47
   H2S + O-Acetyl-L-serine -> H+ + L-Cysteine + Acetate  (cytosol)
   Genes: 0000000.0.peg.3000 or 0000000.0.peg.73

23. O-Acetyl-L-homoserine succinate-lyase (adding cysteine), EC 4.2.99.9
   O-Acetyl-L-homoserine + L-Cysteine <-> Cystathionine + Acetate  (cytosol)
   Genes: 0000000.0.peg.1188

24. L-Cysteine L-homocysteine-lyase (deaminating), EC 4.1.99.1
   L-Cysteine + H2O -> Pyruvate + NH3 + H2S  (cytosol)
   Genes: 0000000.0.peg.1189 or 0000000.0.peg.2728

Genes: 0000000.0.peg.0, 0000000.0.peg.1357, 0000000.0.peg.1363, 0000000.0.peg.2197, 0000000.0.peg.1358, 0000000.0.peg.1362, 0000000.0.peg.2175, 0000000.0.peg.2730, 0000000.0.peg.242, 0000000.0.peg.1360, 0000000.0.peg.2731, 0000000.0.peg.1188, 0000000.0.peg.2904, 0000000.0.peg.3058, 0000000.0.peg.1361, 0000000.0.peg.1189, 0000000.0.peg.2728, 0000000.0.peg.3756, 0000000.0.peg.3000, 0000000.0.peg.73, 0000000.0.peg.93, 0000000.0.peg.1364, 0000000.0.peg.1320